Fatty Acid Degradation in Polynucleobacter necessarius STIR1
Subsystem of KBase model GCF_000019745.1, a genome-scale metabolic model of Polynucleobacter necessarius STIR1. It holds 3 reactions and 4 genes.
The model file names no subsystems; reactions are grouped by the subsystem or pathway that their identifiers have in BiGG, VMH, KEGG or MetaCyc, so a group may be only a fragment of its pathway.

- NAD + (S)-3-Hydroxybutyryl-CoA <-> NADH + H+ + Acetoacetyl-CoA in the cytosol. (S)-3-Hydroxybutanoyl-CoA:NAD+ oxidoreductase (EC 1.1.1.211, 1.1.1.35), encoded by PNEC_RS04560. KEGG R01975.
- 2 Acetyl-CoA <-> CoA + Acetoacetyl-CoA in the cytosol. Acetyl-CoA:acetyl-CoA C-acetyltransferase (EC 2.3.1.9), encoded by (PNEC_RS04335 and PNEC_RS04565) or (PNEC_RS04335 and PNEC_RS04565). KEGG R00238.
- (S)-3-Hydroxybutyryl-CoA <-> H2O + Crotonyl-CoA in the cytosol. (S)-3-Hydroxybutanoyl-CoA hydro-lyase (EC 4.2.1.-, 4.2.1.17, 4.2.1.55), encoded by PNEC_RS04560 and PNEC_RS02970. KEGG R03026.